One subsystem of The Consensus Genome-Scale Metabolic Model of Yeast (hongzhonglu/digital_cell_course), a genome-scale metabolic model of Saccharomyces cerevisiae S288C: 9 reactions and 6 genes.

1. 4-amino-5-hydroxymethyl-2-methylpyrimidine synthetase
   5'-phosphoribosyl-5-aminoimidazole => 4-amino-5-hydroxymethyl-2-methylpyrimidine + glycolaldehyde + H+ + phosphate  (cytoplasm)
   Genes: THI5
   Note: model.S(601,2491) curated (PR #222)

2. hydroxymethylpyrimidine kinase (ATP), EC 2.7.1.49, 2.7.4.7
   4-amino-5-hydroxymethyl-2-methylpyrimidine + ATP => 4-amino-2-methyl-5-phosphomethylpyrimidine + ADP + H+  (cytoplasm)
   Genes: THI20 or THI21 or THI22

3. phosphomethylpyrimidine kinase, EC 2.7.1.49, 2.7.4.7
   4-amino-2-methyl-5-phosphomethylpyrimidine + ATP => 4-amino-2-methyl-5-diphosphomethylpyrimidine + ADP  (cytoplasm)
   Genes: THI20 or THI21 or THI22
   Evidence: PMID 10383756

4. thiamine-phosphate diphosphorylase, EC 2.5.1.3, 2.7.1.50
   4-amino-2-methyl-5-diphosphomethylpyrimidine + 4-methyl-5-(2-phosphonooxyethyl)thiazole + H+ => diphosphate + TMP  (cytoplasm)
   Genes: THI6

5. thiamine-phosphate kinase
   ATP + TMP => ADP + TDP  (cytoplasm)

6. thiaminase
   H2O + thiamine => 4-amino-5-hydroxymethyl-2-methylpyrimidine + 5-(2-hydroxyethyl)-4-methylthiazole + H+  (cytoplasm)

7. thiazole phosphate synthesis (ribose 5-phosphate)
   H+ + L-cysteine + L-glycine + O-acetyl-L-homoserine + ribose-5-phosphate => 4-methyl-5-(2-phosphonooxyethyl)thiazole + acetate + ammonium + carbon dioxide + gamma-aminobutyrate + 3 H2O + pyruvate  (cytoplasm)

8. thiazole phosphate synthesis (xylulose 5-phosphate)
   D-xylulose 5-phosphate + H+ + L-cysteine + L-glycine + O-acetyl-L-homoserine => 4-methyl-5-(2-phosphonooxyethyl)thiazole + acetate + ammonium + carbon dioxide + gamma-aminobutyrate + 3 H2O + pyruvate  (cytoplasm)

9. farnesyl diphosphatase, EC 3.1.7.6
   farnesyl diphosphate + H2O => diphosphate + farnesol  (cytoplasm)
   Genes: PHO8
   Note: New rxns from databases curation (PR #304)

Subsystem: Thiamine metabolism